One subsystem of 638 (emmaatlls/git_repository_emma), a genome-scale metabolic model of an organism or community that the file does not name: 17 reactions and 19 genes.
The model file names no subsystems; reactions are grouped by the subsystem or pathway that their identifiers have in BiGG, VMH, KEGG or MetaCyc, so a group may be only a fragment of its pathway.

reaction | equation | compartment | EC | gene rule | PMID
Oxoglutarate dehydrogenase (dihydrolipoamide S-succinyltransferase) | Coenzyme A + S Succinyldihydrolipoamide → Dihydrolipoamide + Succinyl-CoA | cytosol | 2.3.1.61 | PIEJJB_00667 | -
Succinyl-CoA synthetase (ADP-forming) | ATP + Coenzyme A + Succinate ⇌ ADP + Phosphate + Succinyl-CoA | cytosol | 6.2.1.5 | PIEJJB_03152 and PIEJJB_03153 | -
FRD | Flavin adenine dinucleotide reduced + Fumarate → Flavin adenine dinucleotide oxidized + Succinate | cytosol | 1.3.5.1 | PIEJJB_01029 and PIEJJB_01030 and PIEJJB_01031 and PIEJJB_01032 | -
Fumarate reductase | 2-Demethylmenaquinol 8 + Fumarate → 2-Demethylmenaquinone 8 + Succinate | cytosol | 1.3.99.1 | (PIEJJB_01029 and PIEJJB_01030 and PIEJJB_01031) or (PIEJJB_01029 and PIEJJB_01030 and PIEJJB_01031 and PIEJJB_01032) | -
Fumarase | Fumarate + H2O ⇌ L-Malate | cytosol | 4.2.1.2 | PIEJJB_01087 | -
Malate dehydrogenase | L-Malate + Nicotinamide adenine dinucleotide ⇌ H+ + Nicotinamide adenine dinucleotide - reduced + Oxaloacetate | cytosol | 1.1.1.299, 1.1.1.37 | PIEJJB_03164 or PIEJJB_03803 | -
Citrate synthase | Acetyl-CoA + H2O + Oxaloacetate → Citrate + Coenzyme A + H+ | cytosol | 2.3.3.1, 2.3.3.16, 2.3.3.3 | PIEJJB_01050 | -
Aconitate hydratase | Citrate ⇌ Isocitrate | cytosol | 4.2.1.3 | PIEJJB_00405 | -
Isocitrate dehydrogenase (NADP) | Isocitrate + Nicotinamide adenine dinucleotide phosphate ⇌ 2-Oxoglutarate + CO2 + Nicotinamide adenine dinucleotide phosphate - reduced | cytosol | 1.1.1.42 | PIEJJB_03163 | -
2-Oxogluterate dehydrogenase | 2-Oxoglutarate + Coenzyme A + Nicotinamide adenine dinucleotide → CO2 + Nicotinamide adenine dinucleotide - reduced + Succinyl-CoA | cytosol | 1.2.1.52, 1.2.4.2, 1.8.1.4, 2.3.1.61 | PIEJJB_00666 | -
MNXR84838 | 2-Oxoglutarate + Coenzyme A + 2 Oxidized ferredoxin → CO2 + 2 Reduced ferredoxin + H+ + Succinyl-CoA | cytosol | - | PIEJJB_03481 | -
2 oxoglutarate decarboxylase | 2-Oxoglutarate + H+ → CO2 + Succinic semialdehyde | cytosol | 4.1.1.71 | PIEJJB_02932 or PIEJJB_03481 | -
Citrate lyase | Citrate → Acetate + Oxaloacetate | cytosol | 4.1.3.6 | PIEJJB_00094 | -
Malate dehydrogenase (ubiquinone 8 as acceptor) | L-Malate + Ubiquinone-8 → Oxaloacetate + Ubiquinol-8 | cytosol | - | PIEJJB_03308 | -
Malate dehydrogenase (menaquinone 8 as acceptor) | L-Malate + Menaquinone 8 → Menaquinol 8 + Oxaloacetate | cytosol | - | PIEJJB_03308 | -
Fumarate reductase | Fumarate + Menaquinol 8 → Menaquinone 8 + Succinate | cytosol | - | (PIEJJB_01029 and PIEJJB_01030 and PIEJJB_01031) or (PIEJJB_01029 and PIEJJB_01030 and PIEJJB_01031 and PIEJJB_01032) | -
Succinate dehydrogenase | Flavin adenine dinucleotide reduced + Fumarate → Flavin adenine dinucleotide oxidized + Succinate | cytosol | 1.3.5.1 | PIEJJB_01531 or (PIEJJB_01029 and PIEJJB_01030 and PIEJJB_01031 and PIEJJB_01032) | -

Subsystem: Citric Acid Cycle